One subsystem of SRR9220446.asm1 (Gibbons-Lab/2021_microbiome_course_data), a genome-scale metabolic model of an organism or community that the file does not name: 5 reactions and 4 genes.
The model file names no subsystems; reactions are grouped by the subsystem or pathway that their identifiers have in BiGG, VMH, KEGG or MetaCyc, so a group may be only a fragment of its pathway.

- ATP + CoA + Propionate (n-C3:0) => AMP + Propanoyl-CoA + Diphosphate in the cytosol. Acetyl-CoA synthase (propionate) (EC 6.2.1.17), encoded by k141_104_213 or k141_122_64 or k141_91_51.
- CoA + Propionyladenylate <=> AMP + Propanoyl-CoA in the cytosol. PACPT_1, encoded by k141_122_64.
- ATP + Bicarbonate + Propanoyl-CoA => ADP + H+ + (S)-Methylmalonyl-CoA + Phosphate in the cytosol. Propionyl-CoA carboxylase (EC 6.4.1.3), encoded by k141_113_66.
- ATP + Propionate (n-C3:0) <=> Propionyladenylate + Diphosphate in the cytosol. APAT_1, encoded by k141_122_64.
- CoA + (S)-Methylmalonate semialdehyde + NAD+ => CO2 + NADH + Propanoyl-CoA in the cytosol. (S)-Methylmalonate semialdehyde:NAD+ oxidoreductase (CoA-propanoylating) (EC 1.2.1.27), no gene assigned.

Subsystem: Propanoate metabolism